1496.3138.PATRIC.KEGGprot.bhi (csbl/cdifficile_diet_interactions): Pantothenate and CoA biosynthesis
Organism: an organism or community that the file does not name
13 reactions and 13 genes.
The model file names no subsystems; reactions are grouped by the subsystem or pathway that their identifiers have in BiGG, VMH, KEGG or MetaCyc, so a group may be only a fragment of its pathway.
Gene identifiers with a prefix, such as ahg:AHOG_18560, appear to be sequence matches in KEGG and can belong to other species.

1. CoA:apo-[acyl-carrier-protein] pantetheinephosphotransferase, EC 2.7.8.-, 2.7.8.7
   apo-ACP + CoA <=> ACP + Adenosine 3-5-bisphosphate  (cytosol)
   Genes: ahg:AHOG_18560 or cdc:CD196_3256

2. Acetolactate Synthase, EC 2.2.1.6
   2 Pyruvate + H+ => ALCTT + CO2  (cytosol)
   Genes: cdc:CD196_1437

3. 2,3-Dihydroxy-3-Methylbutanoate:Nadp+ Oxidoreductase (Isomerizing), EC 1.1.1.86
   NADPH + H+ + ALCTT <=> NADP + 2,3-Dihydroxy-isovalerate  (cytosol)
   Genes: cdc:CD196_1436

4. 2,3-Dihydroxy-3-methylbutanoate hydro-lyase, EC 4.2.1.9
   2,3-Dihydroxy-isovalerate => 3-Methyl-2-oxobutanoate + H2O  (cytosol)
   Genes: cdc:CD196_1884 or cdf:CD630_20140

5. 3-CH3-2-OXOBUTANOATE-OH-CH3-XFER-RXN, EC 2.1.2.11
   H2O + 3-Methyl-2-oxobutanoate + 5-10-Methylenetetrahydrofolate <=> 2-Dehydropantoate + Tetrahydrofolate  (cytosol)
   Genes: cdf:CD630_15130

6. (R)-Pantoate:NADP+ 2-oxidoreductase, EC 1.1.1.169
   NADP + Pantoate <=> NADPH + H+ + 2-Dehydropantoate  (cytosol)
   Genes: cdc:CD196_0201

7. ATP:pantothenate 4'-phosphotransferase, EC 2.7.1.33, 2.7.1.34
   Pantetheine + ATP <=> Phosphopantetheine + ADP + H+  (cytosol)
   Genes: cdc:CD196_3346

8. Pantetheine-Phosphate Adenylyltransferase, EC 2.7.7.3
   ATP + Phosphopantetheine => PPi + Dephospho-CoA  (cytosol)
   Genes: cdf:CD630_25580

9. Dephospho-Coa Kinase, EC 2.7.1.24
   Dephospho-CoA + ATP => ADP + CoA + H+  (cytosol)
   Genes: cdf:CD630_11290

10. ATP:pantothenate 4'-phosphotransferase, EC 2.7.1.33
   ATP + PAN <=> ADP + H+ + 4-phosphopantothenate  (cytosol)
   Genes: cdc:CD196_3346

11. (R)-4'-Phosphopantothenate:L-Cysteine Ligase, EC 6.3.2.5
   4-phosphopantothenate + CTP + L-Cysteine => PPi + CMP + 2 H+ + (R)-4'-Phosphopantothenoyl-L-cysteine  (cytosol)
   Genes: gac:GACE_1883 or cdf:CD630_25870

12. N-[(R)-4'-Phosphopantothenoyl]-L-cysteine carboxy-lyase, EC 4.1.1.36
   (R)-4'-Phosphopantothenoyl-L-cysteine + H+ => Phosphopantetheine + CO2  (cytosol)
   Genes: gac:GACE_1883 or cdf:CD630_25870

13. ATP:pantothenate 4'-phosphotransferase, EC 2.7.1.33
   N-Pantothenoylcysteine + ATP <=> ADP + H+ + (R)-4'-Phosphopantothenoyl-L-cysteine  (cytosol)
   Genes: cdc:CD196_3346